C5-Branched dibasic acid metabolism - Aquimarina sp. AD1
KEGG pathway aqa00660
Organism: Aquimarina sp. AD1 (Prokaryotes > Bacteria > Bacteroidota > Aquimarina)
The steps and any description are KEGG's general ones. This genome's genes are matched to them by orthology.
Class: Metabolism > Carbohydrate metabolism

## Isoleucine biosynthesis, pyruvate => 2-oxobutanoate (module M00535, complete in this genome)
Step 1: Pyruvate => (R)-2-Methylmalate. Acetyl-CoA + Pyruvate + H2O <=> (R)-2-Methylmalate + CoA (R07399, EC 2.3.3.21). Catalysed by (R)-citramalate synthase: D1815_13860.
Step 2: (R)-2-Methylmalate <=> 2-Methylmaleate. (R)-2-Methylmalate <=> 2-Methylmaleate + H2O (R03896, EC 4.2.1.35). Catalysed by 3-isopropylmalate/(R)-2-methylmalate dehydratase large subunit: leuC (D1815_08410), leuC (D1815_13850); 3-isopropylmalate/(R)-2-methylmalate dehydratase small subunit: leuD (D1815_08415), leuD (D1815_13855).
Step 3: 2-Methylmaleate <=> D-erythro-3-Methylmalate. 2-Methylmaleate + H2O <=> D-erythro-3-Methylmalate (R03898, EC 4.2.1.35). Catalysed by 3-isopropylmalate/(R)-2-methylmalate dehydratase large subunit: leuC; 3-isopropylmalate/(R)-2-methylmalate dehydratase small subunit: leuD.
Step 4: D-erythro-3-Methylmalate <=> 2-Oxobutanoate. 2-Oxobutanoate + CO2 + NADH + H+ <=> D-erythro-3-Methylmalate + NAD+ (R00994, EC 1.1.1.85). Catalysed by 3-isopropylmalate dehydrogenase: leuB (D1815_08420), leuB (D1815_13865).

## Further reactions
- Pyruvate => (S)-2-Acetolactate. (S)-2-Acetolactate + CO2 <=> 2 Pyruvate (R00226, EC 2.2.1.6). Catalysed by acetolactate synthase I/II/III large subunit: ilvB (D1815_08825); acetolactate synthase I/III small subunit: ilvN (D1815_08820).
- Itaconate <=> Itaconyl-CoA. ATP + Itaconate + CoA <=> ADP + Orthophosphate + Itaconyl-CoA (R02404, EC 6.2.1.5). Catalysed by succinyl-CoA synthetase alpha subunit: D1815_04340; succinyl-CoA synthetase beta subunit: D1815_10015.

## Modules complete in this genome
- Isoleucine biosynthesis, pyruvate => 2-oxobutanoate (M00535)
